One subsystem of KBase model GCF_000006985.1, a genome-scale metabolic model of Chlorobaculum tepidum TLS: 18 reactions and 12 genes.
The model file names no subsystems; reactions are grouped by the subsystem or pathway that their identifiers have in BiGG, VMH, KEGG or MetaCyc, so a group may be only a fragment of its pathway.

reaction | equation | compartment | EC | gene rule | PMID
phosphoenolpyruvate:D-arabinose-5-phosphate C-(1-carboxyvinyl)transferase (phosphate-hydrolysing, 2-carboxy-2-oxoethyl-forming) | H2O + Phosphoenolpyruvate + D-Arabinose5-phosphate => Phosphate + 3-Deoxy-D-manno-octulosonate8-phosphate | cytosol | 2.5.1.55, 4.1.2.16 | CT0088 | -
3-Deoxy-D-manno-octulosonate-8-phosphate 8-phosphohydrolase | H2O + 3-Deoxy-D-manno-octulosonate8-phosphate => Phosphate + KDO | cytosol | 3.1.3.45 | CT0087 and CT0824 | -
CTP:3-deoxy-D-manno-octulosonate cytidylyltransferase | CTP + KDO => PPi + H+ + CMP-KDO | cytosol | 2.7.7.38 | CT1830 | -
CMP-3-deoxy-D-manno-oct-2-ulosonate:lipid IVA 3-deoxy-D-manno-oct-2-ulosonate transferase | CMP-KDO + Lipid IV(A) => CMP + H+ + KDO-lipid IV(A) | cytosol | 2.4.99.12 | - | -
CMP-3-deoxy-D-manno-oct-2-ulosonate:(KDO)-lipid IVA 3-deoxy-D-manno-oct-2-ulosonate transferase | CMP-KDO + KDO-lipid IV(A) => CMP + H+ + kdo2-lipid iva | cytosol | 2.4.99.13 | - | -
Endotoxin Synthesis (lauroyl transferase) | kdo2-lipid iva + Dodecanoyl-ACP => Lauroyl-KDO2-lipid IV(A) + ACP | cytosol | 2.3.1.-, 2.3.1.241 | CT0211 | -
Endotoxin Synthesis (myristoyl transferase) | Lauroyl-KDO2-lipid IV(A) + Myristoyl-ACP => kdo2-lipid a + ACP | cytosol | 2.3.1.- | - | -
(R)-3-Hydroxytetradecanoly-[acyl-carrier-protein]:UDP-N-acetyl-glucosamine 3-O-(3-hydroxytetradecanoyl)transferase | UDP-N-acetylglucosamine + H+ + HMA => UDP-3-O-(beta-hydroxymyristoyl)-N-acetylglucosamine + ACP | cytosol | 2.3.1.129 | CT2008 | -
UDP-3-O-[(3R)-3-hydroxymyristoyl]-N-acetylglucosamine amidohydrolase | H2O + UDP-3-O-(beta-hydroxymyristoyl)-N-acetylglucosamine => Acetate + UDP-3-O-(beta-hydroxymyristoyl)-D-glucosamine | cytosol | 3.5.1.108 | - | -
(3R)-3-hydroxymyristoyl-[acyl-carrier protein]:UDP-3-O-[(3R)-3-hydroxymyristoyl]-alpha-D-glucosamine N-acetyltransferase | UDP-3-O-(beta-hydroxymyristoyl)-D-glucosamine + HMA => UDP-2,3-bis(3-hydroxytetradecanoyl)glucosamine + ACP | cytosol | 2.3.1.191 | CT1360 | -
UDP-2,3-bis(3-hydroxytetradecanoyl)glucosamine:2,3-bis-(3-hydroxytetradecanoyl)-alpha-D-glucosaminyl-1-phosphate 2,3-bis(3-hydroxytetradecanoyl)-glucosaminyltransferase | UDP-2,3-bis(3-hydroxytetradecanoyl)glucosamine + Lipid X <=> UDP + Lipid A disaccharide | cytosol | 2.4.1.182 | CT0280 | -
ATP:2,3,2',3'-tetrakis(3-hydroxytetradecanoyl)-D-glucosaminyl-beta-D-1,6-glucosaminyl-alpha-phosphate 4-O'-phosphotransferase | ATP + Lipid A disaccharide <=> ADP + H+ + Lipid IV(A) | cytosol | 2.7.1.130 | CT1676 | -
UDP-2,3-bis[(3R)-3-hydroxymyristoyl]-alpha-D-glucosamine 2,3-bis[(3R)-3-hydroxymyristoyl]-beta-D-glucosaminyl 1-phosphate phosphohydrolase | H2O + UDP-2,3-bis(3-hydroxytetradecanoyl)glucosamine => 2 H+ + UMP + Lipid X | cytosol | 3.6.1.54 | CT1989 | -
D-glycero-beta-D-manno-heptose-7-phosphate aldose-ketose-isomerase | Sedoheptulose7-phosphate => D-Glycero-D-manno-heptose7-phosphate | cytosol | 5.3.1.28 | - | -
ATP:D-glycero-beta-D-manno-heptose 7-phosphate 1-phosphotransferase | ATP + D-Glycero-D-manno-heptose7-phosphate => ADP + H+ + D-Glycero-D-manno-heptose1-7-bisphosphate | cytosol | 2.7.1.167 | - | -
D-glycero-beta-D-manno-heptose 1,7-bisphosphate 7-phosphohydrolase | H2O + D-Glycero-D-manno-heptose1-7-bisphosphate => Phosphate + D-Glycero-D-manno-heptose1-phosphate | cytosol | 3.1.3.82 | CT2011 | -
ATP:D-glycero-beta-D-manno-heptose 1-phosphate adenylyltransferase | ATP + D-Glycero-D-manno-heptose1-phosphate => PPi + ADP-D-glycero-D-manno-heptose | cytosol | 2.7.7.70 | - | -
ADP-D-glycero-D-manno-heptose 6-epimerase | ADP-D-glycero-D-manno-heptose <=> ADP-L-glycero-D-manno-heptose | cytosol | 5.1.3.20 | CT1258 | -

Genes: CT1676, CT0088, CT0087, CT0824, CT2011, CT0280, CT1360, CT1830, CT0211, CT2008, CT1989, CT1258

Subsystem: Lipopolysaccharide biosynthesis